One subsystem of KBase model GCF_000755145.1, a genome-scale metabolic model of Treponema putidum: 11 reactions.
The model file names no subsystems; reactions are grouped by the subsystem or pathway that their identifiers have in BiGG, VMH, KEGG or MetaCyc, so a group may be only a fragment of its pathway.

1. L-Tyrosine:2-oxoglutarate aminotransferase, EC 2.6.1.1, 2.6.1.5, 2.6.1.57
   L-Glutamate + p-hydroxyphenylpyruvate → 2-Oxoglutarate + L-Tyrosine  (cytosol)

2. all-trans-octaprenyl-diphosphate:4-hydroxybenzoate 3-octaprenyltransferase, EC 2.5.1.-, 2.5.1.39
   4-Hydroxybenzoate + Farnesylfarnesylgeraniol → PPi + H+ + 3-Octaprenyl-4-hydroxybenzoate  (cytosol)

3. 3-octaprenyl-4-hydroxybenzoate carboxy-lyase, EC 4.1.1.-
   H+ + 3-Octaprenyl-4-hydroxybenzoate → CO2 + 2-Octaprenylphenol  (cytosol)

4. S-adenosyl-L-methionine:3-(all-trans-octaprenyl)benzene-1,2-diol 2-O-methyltransferase, EC 2.1.1.222
   S-Adenosyl-L-methionine + 2-Octaprenyl-6-hydroxyphenol → S-Adenosyl-homocysteine + H+ + 2-Octaprenyl-6-methoxyphenol  (cytosol)

5. (1R,6R)-6-hydroxy-2-succinylcyclohexa-2,4-diene-1-carboxylate hydrolyase (2-succinylbenzoate-forming), EC 4.2.1.113
   SHCHC → H2O + Succinylbenzoate  (cytosol)

6. O-Succinylbenzoate:CoA ligase (AMP-forming), EC 6.2.1.26
   ATP + CoA + Succinylbenzoate → PPi + AMP + H+ + Succinylbenzoyl-CoA  (cytosol)

7. O-Succinylbenzoyl-CoA 1,4-dihydroxy-2-naphthoate-lyase, EC 4.1.3.36
   Succinylbenzoyl-CoA → CoA + 1-4-Dihydroxy-2-naphthoate  (cytosol)

8. rxn03397_c0, EC 2.1.1.201
   S-Adenosyl-L-methionine + 2-Octaprenyl-6-methoxy-1,4-benzoquinone → S-Adenosyl-homocysteine + H+ + 2-Octaprenyl-3-methyl-6-methoxy-1,4-benzoquinone  (cytosol)

9. 2-Octaprenyl-3-methyl-6-methoxy-1,4-benzoquinone ,NADPH2:oxygen oxidoreductase, EC 1.14.13.-
   NADPH + O2 + H+ + 2-Octaprenyl-3-methyl-6-methoxy-1,4-benzoquinone → H2O + NADP + 2-Octaprenyl-3-methyl-5-hydroxy-6-methoxy-1,4-benzoquinone  (cytosol)

10. 3-demethylubiquinone-9 3-o-methyltransferase, EC 2.1.1.64
   S-Adenosyl-L-methionine + 2-Octaprenyl-3-methyl-5-hydroxy-6-methoxy-1,4-benzoquinone → S-Adenosyl-homocysteine + H+ + Ubiquinone-8  (cytosol)

11. Chorismate hydroxymutase, EC 5.4.4.2, 5.4.99.6
   Chorismate → Isochorismate  (cytosol)

Subsystem: Ubiquinone and other terpenoid-quinone biosynthesis